Pathway: Citrate cycle (TCA cycle) - Xenorhabdus bovienii SS-2004
KEGG pathway xbo00020
Organism: Xenorhabdus bovienii SS-2004 (Prokaryotes > Bacteria > Enterobacteria > Xenorhabdus)
Derived from the reference map by orthology, which does not show that the pathway is active here.
Class: Metabolism > Carbohydrate metabolism

The citrate cycle (TCA cycle, Krebs cycle) is an important aerobic pathway for the final steps of the oxidation of carbohydrates and fatty acids. The cycle starts with acetyl-CoA, the activated form of acetate, derived from glycolysis and pyruvate oxidation for carbohydrates and from beta oxidation of fatty acids. The two-carbon acetyl group in acetyl-CoA is transferred to the four-carbon compound of oxaloacetate to form the six-carbon compound of citrate. In a series of reactions two carbons in citrate are oxidized to CO2 and the reaction pathway supplies NADH for use in the oxidative phosphorylation and other metabolic processes. The pathway also supplies important precursor metabolites including 2-oxoglutarate. At the end of the cycle the remaining four-carbon part is transformed back to oxaloacetate. According to the genome sequence data, many organisms seem to lack genes for the full cycle, but contain genes for specific segments.

Citrate cycle (TCA cycle, Krebs cycle) (module M00009, complete in this genome):
(1) Acetyl-CoA + Oxaloacetate <=> Citrate. Citrate + CoA <=> Acetyl-CoA + H2O + Oxaloacetate (R00351, EC 2.3.3.1, 2.3.3.5). Catalysed by citrate synthase: gltA (XBJ1_1062); 2-methylcitrate synthase: prpC (XBJ1_1345).
(2) Citrate <=> Isocitrate. Citrate <=> cis-Aconitate + H2O (R01325, EC 4.2.1.3). Catalysed by aconitate hydratase: acnA (XBJ1_2292); aconitate hydratase 2 / 2-methylisocitrate dehydratase: acnB (XBJ1_3452). Then: Isocitrate <=> cis-Aconitate + H2O (R01900, EC 4.2.1.3). Catalysed by aconitate hydratase: acnA; aconitate hydratase 2 / 2-methylisocitrate dehydratase: acnB. Alternatively: Citrate <=> Isocitrate (R01324, EC 4.2.1.3). Catalysed by aconitate hydratase: acnA; aconitate hydratase 2 / 2-methylisocitrate dehydratase: acnB.
(3) Isocitrate => 2-Oxoglutarate. Isocitrate + NADP+ <=> Oxalosuccinate + NADPH + H+ (R01899, EC 1.1.1.42). Catalysed by isocitrate dehydrogenase: icd (XBJ1_2828). Then: Oxalosuccinate <=> 2-Oxoglutarate + CO2 (R00268, EC 1.1.1.42). Catalysed by isocitrate dehydrogenase: icd. Alternatively: Isocitrate + NADP+ <=> 2-Oxoglutarate + CO2 + NADPH + H+ (R00267, EC 1.1.1.42). Catalysed by isocitrate dehydrogenase: icd.
(4) 2-Oxoglutarate + Enzyme N6-(lipoyl)lysine => [Dihydrolipoyllysine-residue succinyltransferase] S-succinyldihydrolipoyllysine. 2-Oxoglutarate + Thiamin diphosphate <=> 3-Carboxy-1-hydroxypropyl-ThPP + CO2 (R00621, EC 1.2.4.2). Catalysed by 2-oxoglutarate dehydrogenase E1 component: sucA (XBJ1_1057). Then: 3-Carboxy-1-hydroxypropyl-ThPP + Enzyme N6-(lipoyl)lysine <=> [Dihydrolipoyllysine-residue succinyltransferase] S-succinyldihydrolipoyllysine + Thiamin diphosphate (R03316, EC 1.2.4.2). Catalysed by 2-oxoglutarate dehydrogenase E1 component: sucA. Alternatively: 2-Oxoglutarate + Enzyme N6-(lipoyl)lysine <=> [Dihydrolipoyllysine-residue succinyltransferase] S-succinyldihydrolipoyllysine + CO2 (R01700, EC 1.2.4.2). Catalysed by 2-oxoglutarate dehydrogenase E1 component: sucA.
(5) [Dihydrolipoyllysine-residue succinyltransferase] S-succinyldihydrolipoyllysine <=> Succinyl-CoA + Enzyme N6-(dihydrolipoyl)lysine. Succinyl-CoA + Enzyme N6-(dihydrolipoyl)lysine <=> CoA + [Dihydrolipoyllysine-residue succinyltransferase] S-succinyldihydrolipoyllysine (R02570, EC 2.3.1.61). Catalysed by 2-oxoglutarate dehydrogenase E2 component (dihydrolipoamide succinyltransferase): sucB (XBJ1_1056).
(6) Enzyme N6-(dihydrolipoyl)lysine <=> Enzyme N6-(lipoyl)lysine. Enzyme N6-(dihydrolipoyl)lysine + NAD+ <=> Enzyme N6-(lipoyl)lysine + NADH + H+ (R07618, EC 1.8.1.4). Catalysed by dihydrolipoyl dehydrogenase: lpd (XBJ1_3453).
(7) Succinyl-CoA <=> Succinate. ATP + Succinate + CoA <=> ADP + Orthophosphate + Succinyl-CoA (R00405, EC 6.2.1.5). Catalysed by succinyl-CoA synthetase alpha subunit: sucD (XBJ1_1054); succinyl-CoA synthetase beta subunit: sucC (XBJ1_1055).
(8) Succinate <=> Fumarate. Quinone + Succinate <=> Hydroquinone + Fumarate (R02164, EC 1.3.5.1). Catalysed by succinate dehydrogenase flavoprotein subunit: sdhA (XBJ1_1059); succinate dehydrogenase iron-sulfur subunit: sdhB (XBJ1_1058); succinate dehydrogenase cytochrome b subunit: sdhC (XBJ1_1061); succinate dehydrogenase membrane anchor subunit: sdhD (XBJ1_1060); succinate dehydrogenase flavoprotein subunit: frdA (XBJ1_0537); succinate dehydrogenase iron-sulfur subunit: frdB (XBJ1_0536); succinate dehydrogenase subunit C: frdC (XBJ1_0535); succinate dehydrogenase subunit D: frdD (XBJ1_0534).
(9) Fumarate <=> (S)-Malate. (S)-Malate <=> Fumarate + H2O (R01082, EC 4.2.1.2). Catalysed by fumarate hydratase, class II: fumC (XBJ1_2316).
(10) (S)-Malate <=> Oxaloacetate. (S)-Malate + NAD+ <=> Oxaloacetate + NADH + H+ (R00342, EC 1.1.1.37). Catalysed by malate dehydrogenase: mdh (XBJ1_0349).

Pyruvate oxidation, pyruvate => acetyl-CoA (module M00307, complete in this genome):
(1) Pyruvate + Thiamin diphosphate => 2-(alpha-Hydroxyethyl)thiamine diphosphate. Pyruvate + Thiamin diphosphate <=> 2-(alpha-Hydroxyethyl)thiamine diphosphate + CO2 (R00014, EC 1.2.4.1). Catalysed by pyruvate dehydrogenase E1 component: aceE (XBJ1_3455).
(2) 2-(alpha-Hydroxyethyl)thiamine diphosphate + Enzyme N6-(lipoyl)lysine <=> [Dihydrolipoyllysine-residue acetyltransferase] S-acetyldihydrolipoyllysine + Thiamin diphosphate (R03270, EC 1.2.4.1). Catalysed by pyruvate dehydrogenase E1 component: aceE.
(3) [Dihydrolipoyllysine-residue acetyltransferase] S-acetyldihydrolipoyllysine <=> Acetyl-CoA + Enzyme N6-(dihydrolipoyl)lysine. Acetyl-CoA + Enzyme N6-(dihydrolipoyl)lysine <=> CoA + [Dihydrolipoyllysine-residue acetyltransferase] S-acetyldihydrolipoyllysine (R02569, EC 2.3.1.12). Catalysed by pyruvate dehydrogenase E2 component (dihydrolipoyllysine-residue acetyltransferase): aceF (XBJ1_3454).
* Alternative to steps 1-3: Pyruvate => Acetyl-CoA. Pyruvate + CoA + NAD+ <=> Acetyl-CoA + CO2 + NADH + H+ (R00209, EC 1.2.1.104). Catalysed by pyruvate dehydrogenase E1 component: aceE; dihydrolipoyl dehydrogenase: lpd; pyruvate dehydrogenase E2 component (dihydrolipoyllysine-residue acetyltransferase): aceF.
(4) Enzyme N6-(dihydrolipoyl)lysine <=> Enzyme N6-(lipoyl)lysine. Reaction R07618 (lpd), as in step 6 of module M00009.

Further reactions:
* Oxaloacetate => Phosphoenolpyruvate. ATP + Oxaloacetate <=> ADP + Phosphoenolpyruvate + CO2 (R00341, EC 4.1.1.49). Catalysed by phosphoenolpyruvate carboxykinase (ATP): pck (XBJ1_0071).

Compounds on the reference map, across all species:
Pyruvate; Acetyl-CoA; 2-Oxoglutarate; Oxaloacetate; Succinate; Thiamin diphosphate; Phosphoenolpyruvate; Succinyl-CoA; Fumarate; (S)-Malate; Citrate; Isocitrate; cis-Aconitate; 2-(alpha-Hydroxyethyl)thiamine diphosphate; Oxalosuccinate; 3-Carboxy-1-hydroxypropyl-ThPP; Enzyme N6-(lipoyl)lysine; Enzyme N6-(dihydrolipoyl)lysine; [Dihydrolipoyllysine-residue succinyltransferase] S-succinyldihydrolipoyllysine; [Dihydrolipoyllysine-residue acetyltransferase] S-acetyldihydrolipoyllysine

Modules complete in this genome:
* Citrate cycle, first carbon oxidation, oxaloacetate => 2-oxoglutarate (M00010)
* Citrate cycle, second carbon oxidation, 2-oxoglutarate => oxaloacetate (M00011)
* Gluconeogenesis, oxaloacetate => fructose-6P (M00003)
* Citrate cycle (TCA cycle, Krebs cycle) (M00009)
* Pyruvate oxidation, pyruvate => acetyl-CoA (M00307)
* Methylcitrate cycle (M00982)

Related pathways:
* Glycolysis / Gluconeogenesis; Ascorbate and aldarate metabolism; Fatty acid biosynthesis; Fatty acid degradation; Oxidative phosphorylation; Arginine biosynthesis; Alanine, aspartate and glutamate metabolism; Valine, leucine and isoleucine degradation; Tyrosine metabolism; D-Amino acid metabolism; Glyoxylate and dicarboxylate metabolism
